blankName (saracardoso/Metabolic_Models): Transport reactions (part 5 of 21)
Organism: Homo sapiens
4034 reactions and 586 genes.

- glutamine [cytosol] + glycine [extracellular] + Na+ [extracellular] -> glutamine [extracellular] + glycine [cytosol] + Na+ [cytosol]. MAR05588, encoded by SLC7A6 or SLC7A5. PMID 14770309, 14770310. Closed in the default model.
- glutamine [extracellular] + leucine [cytosol] + Na+ [extracellular] -> glutamine [cytosol] + leucine [extracellular] + Na+ [cytosol]. MAR05625, encoded by SLC7A6 or SLC7A5. PMID 14770309, 14770310. Closed in the default model.
- glutamine [cytosol] + threonine [extracellular] -> glutamine [extracellular] + threonine [cytosol]. MAR05497, encoded by SLC7A5 or SLC7A10 or SLC3A2. PMID 14770309, 14770310. Closed in the default model.
- glutamine [extracellular] + Na+ [extracellular] + proline [cytosol] -> glutamine [cytosol] + Na+ [cytosol] + proline [extracellular]. MAR05626, encoded by SLC7A6 or SLC7A5. PMID 14770309, 14770310. Closed in the default model.
- glutamine [cytosol] + homoserine [extracellular] -> glutamine [extracellular] + homoserine [cytosol]. MAR05498, encoded by SLC7A5. PMID 14770309, 14770310. Closed in the default model.
- glutamine [extracellular] + Na+ [extracellular] + valine [cytosol] -> glutamine [cytosol] + Na+ [cytosol] + valine [extracellular]. MAR05628, encoded by SLC7A6 or SLC7A5. PMID 14770309, 14770310. Closed in the default model.
- glutamine [cytosol] + isoleucine [extracellular] -> glutamine [extracellular] + isoleucine [cytosol]. MAR05499, encoded by SLC7A5. PMID 14770309, 14770310. Closed in the default model.
- glutamine [extracellular] + Na+ [extracellular] + threonine [cytosol] -> glutamine [cytosol] + Na+ [cytosol] + threonine [extracellular]. MAR05629, encoded by SLC7A6 or SLC1A5. PMID 14770309, 14770310. Closed in the default model.
- glutamine [cytosol] + Na+ [extracellular] + serine [extracellular] -> glutamine [extracellular] + Na+ [cytosol] + serine [cytosol]. MAR05634, encoded by SLC7A6 or SLC1A5. PMID 14770309, 14770310. Closed in the default model.
- glutamine [extracellular] + homoserine [cytosol] + Na+ [extracellular] -> glutamine [cytosol] + homoserine [extracellular] + Na+ [cytosol]. MAR05630, encoded by SLC7A6 or SLC7A5. PMID 14770309, 14770310. Closed in the default model.
- glutamine [cytosol] + methionine [extracellular] + Na+ [extracellular] -> glutamine [extracellular] + methionine [cytosol] + Na+ [cytosol]. MAR05649, encoded by SLC7A6 or SLC7A5. PMID 14770309, 14770310. Closed in the default model.
- glutamine [extracellular] + isoleucine [cytosol] + Na+ [extracellular] -> glutamine [cytosol] + isoleucine [extracellular] + Na+ [cytosol]. MAR05631, encoded by SLC7A6 or SLC7A5. PMID 14770309, 14770310. Closed in the default model.
- glutamine [cytosol] + Na+ [extracellular] + tryptophan [extracellular] -> glutamine [extracellular] + Na+ [cytosol] + tryptophan [cytosol]. MAR05664, encoded by SLC7A6 or SLC7A5. PMID 14770309, 14770310. Closed in the default model.
- glutamine [extracellular] + lysine [cytosol] + Na+ [extracellular] -> glutamine [cytosol] + lysine [extracellular] + Na+ [cytosol]. MAR05837, encoded by SLC7A6. PMID 14770309, 14770310. Closed in the default model.
- glutamine [cytosol] + Na+ [extracellular] + phenylalanine [extracellular] -> glutamine [extracellular] + Na+ [cytosol] + phenylalanine [cytosol]. MAR05679, encoded by SLC7A6. PMID 14770309, 14770310. Closed in the default model.
- glutamine [extracellular] + Na+ [extracellular] + ornithine [cytosol] -> glutamine [cytosol] + Na+ [cytosol] + ornithine [extracellular]. MAR05839, encoded by SLC7A6. PMID 14770309, 14770310. Closed in the default model.
- glutamine [cytosol] + Na+ [extracellular] + tyrosine [extracellular] -> glutamine [extracellular] + Na+ [cytosol] + tyrosine [cytosol]. MAR05694, encoded by SLC7A6. PMID 14770309, 14770310. Closed in the default model.
- glutamine [extracellular] + histidine [cytosol] + Na+ [extracellular] -> glutamine [cytosol] + histidine [extracellular] + Na+ [cytosol]. MAR05840, encoded by SLC7A6. PMID 14770309, 14770310. Closed in the default model.
- glutamine [cytosol] + leucine [extracellular] + Na+ [extracellular] -> glutamine [extracellular] + leucine [cytosol] + Na+ [cytosol]. MAR05724, encoded by SLC7A6. PMID 14770309, 14770310. Closed in the default model.
- citrulline [cytosol] + glutamine [extracellular] + Na+ [extracellular] -> citrulline [extracellular] + glutamine [cytosol] + Na+ [cytosol]. MAR05841, encoded by SLC7A6. PMID 14770309, 14770310. Closed in the default model.
- citrulline [extracellular] + H+ [extracellular] + ornithine [cytosol] -> citrulline [cytosol] + H+ [cytosol] + ornithine [extracellular]. MAR04995, no gene assigned. PMID 14770309, 14770310. Closed in the default model.
- citrulline [cytosol] -> citrulline [extracellular]. MAR04849, encoded by SLC7A2. PMID 14770310, 11004451, 15465786, 16082501, 17466261, 7718542, 10049700, 10072483, 10391915, 10574970, 11311135, 11389679, 11557028, 11564694, 11742812, 11827462, 12117417, 12824232, 14574404, 7690540, 9751058, 9759917, 12883891, 16288981, 1904693, 4424190, 6432599, 9868191. Closed in the default model.
- citrulline [extracellular] + glycine [cytosol] -> citrulline [cytosol] + glycine [extracellular]. MAR05971, encoded by SLC7A9 and SLC7A6 and SLC3A1. PMID 14770309, 14770310. Closed in the default model.
- citrulline [cytosol] + lysine [extracellular] -> citrulline [extracellular] + lysine [cytosol]. MAR05581, encoded by SLC7A6 or SLC7A5. PMID 14770309, 14770310. Closed in the default model.
- alanine [cytosol] + citrulline [extracellular] -> alanine [extracellular] + citrulline [cytosol]. MAR05972, encoded by SLC7A9 and SLC7A6 and SLC3A1. PMID 14770309, 14770310. Closed in the default model.
- citrulline [cytosol] + histidine [extracellular] -> citrulline [extracellular] + histidine [cytosol]. MAR05586, encoded by SLC7A6 or SLC7A5. PMID 14770309, 14770310. Closed in the default model.
- citrulline [extracellular] + glutamine [cytosol] -> citrulline [cytosol] + glutamine [extracellular]. MAR05973, encoded by SLC7A9 and SLC7A6 and SLC3A1. PMID 14770309, 14770310. Closed in the default model.
- citrulline [cytosol] + glycine [extracellular] + Na+ [extracellular] -> citrulline [extracellular] + glycine [cytosol] + Na+ [cytosol]. MAR05831, encoded by SLC7A6. PMID 14770309, 14770310. Closed in the default model.
- citrulline [extracellular] + serine [cytosol] -> citrulline [cytosol] + serine [extracellular]. MAR05974, encoded by SLC7A9 and SLC7A6 and SLC3A1. PMID 14770309, 14770310. Closed in the default model.
- citrulline [cytosol] + Na+ [extracellular] + serine [extracellular] -> citrulline [extracellular] + Na+ [cytosol] + serine [cytosol]. MAR05846, encoded by SLC7A6. PMID 14770309, 14770310. Closed in the default model.
- citrulline [extracellular] + methionine [cytosol] -> citrulline [cytosol] + methionine [extracellular]. MAR05975, encoded by SLC7A9 and SLC7A6 and SLC3A1. PMID 14770309, 14770310. Closed in the default model.
- citrulline [cytosol] + methionine [extracellular] + Na+ [extracellular] -> citrulline [extracellular] + methionine [cytosol] + Na+ [cytosol]. MAR05851, encoded by SLC7A6. PMID 14770309, 14770310. Closed in the default model.
- citrulline [extracellular] + tryptophan [cytosol] -> citrulline [cytosol] + tryptophan [extracellular]. MAR05976, encoded by SLC7A9 and SLC7A6 and SLC3A1. PMID 14770309, 14770310. Closed in the default model.
- citrulline [cytosol] + Na+ [extracellular] + tryptophan [extracellular] -> citrulline [extracellular] + Na+ [cytosol] + tryptophan [cytosol]. MAR05856, encoded by SLC7A6. PMID 14770309, 14770310. Closed in the default model.
- citrulline [extracellular] + phenylalanine [cytosol] -> citrulline [cytosol] + phenylalanine [extracellular]. MAR05977, encoded by SLC7A9 and SLC7A6 and SLC3A1. PMID 14770309, 14770310. Closed in the default model.
- citrulline [cytosol] + Na+ [extracellular] + phenylalanine [extracellular] -> citrulline [extracellular] + Na+ [cytosol] + phenylalanine [cytosol]. MAR05861, encoded by SLC7A6. PMID 14770309, 14770310. Closed in the default model.
- citrulline [extracellular] + tyrosine [cytosol] -> citrulline [cytosol] + tyrosine [extracellular]. MAR05978, encoded by SLC7A9 and SLC7A6 and SLC3A1. PMID 14770309, 14770310. Closed in the default model.
- citrulline [cytosol] + Na+ [extracellular] + tyrosine [extracellular] -> citrulline [extracellular] + Na+ [cytosol] + tyrosine [cytosol]. MAR05866, encoded by SLC7A6. PMID 14770309, 14770310. Closed in the default model.
- citrulline [extracellular] + cysteine [cytosol] -> citrulline [cytosol] + cysteine [extracellular]. MAR05979, encoded by SLC7A9 and SLC7A6 and SLC3A1. PMID 14770309, 14770310. Closed in the default model.
- citrulline [cytosol] + cysteine [extracellular] + Na+ [extracellular] -> citrulline [extracellular] + cysteine [cytosol] + Na+ [cytosol]. MAR05871, encoded by SLC7A6. PMID 14770309, 14770310. Closed in the default model.
- citrulline [extracellular] + leucine [cytosol] -> citrulline [cytosol] + leucine [extracellular]. MAR05980, encoded by SLC7A9 and SLC7A6 and SLC3A1. PMID 14770309, 14770310. Closed in the default model.
- citrulline [cytosol] + leucine [extracellular] + Na+ [extracellular] -> citrulline [extracellular] + leucine [cytosol] + Na+ [cytosol]. MAR05876, encoded by SLC7A6. PMID 14770309, 14770310. Closed in the default model.
- citrulline [extracellular] + proline [cytosol] -> citrulline [cytosol] + proline [extracellular]. MAR05981, encoded by SLC7A9 and SLC7A6 and SLC3A1. PMID 14770309, 14770310. Closed in the default model.
- citrulline [cytosol] + Na+ [extracellular] + proline [extracellular] -> citrulline [extracellular] + Na+ [cytosol] + proline [cytosol]. MAR05881, encoded by SLC7A6. PMID 14770309, 14770310. Closed in the default model.
- asparagine [cytosol] + citrulline [extracellular] -> asparagine [extracellular] + citrulline [cytosol]. MAR05982, encoded by SLC7A9 and SLC7A6 and SLC3A1. PMID 14770309, 14770310. Closed in the default model.
- citrulline [cytosol] + Na+ [extracellular] + valine [extracellular] -> citrulline [extracellular] + Na+ [cytosol] + valine [cytosol]. MAR05891, encoded by SLC7A6. PMID 14770309, 14770310. Closed in the default model.
- citrulline [extracellular] + valine [cytosol] -> citrulline [cytosol] + valine [extracellular]. MAR05983, encoded by SLC7A9 and SLC7A6 and SLC3A1. PMID 14770309, 14770310. Closed in the default model.
- citrulline [cytosol] + Na+ [extracellular] + threonine [extracellular] -> citrulline [extracellular] + Na+ [cytosol] + threonine [cytosol]. MAR05896, encoded by SLC7A6. PMID 14770309, 14770310. Closed in the default model.
- citrulline [extracellular] + threonine [cytosol] -> citrulline [cytosol] + threonine [extracellular]. MAR05984, encoded by SLC7A9 and SLC7A6 and SLC3A1. PMID 14770309, 14770310. Closed in the default model.
- citrulline [cytosol] + homoserine [extracellular] + Na+ [extracellular] -> citrulline [extracellular] + homoserine [cytosol] + Na+ [cytosol]. MAR05901, encoded by SLC7A6. PMID 14770309, 14770310. Closed in the default model.
- citrulline [extracellular] + homoserine [cytosol] -> citrulline [cytosol] + homoserine [extracellular]. MAR05985, encoded by SLC7A9 and SLC7A6 and SLC3A1. PMID 14770309, 14770310. Closed in the default model.
- citrulline [cytosol] + isoleucine [extracellular] + Na+ [extracellular] -> citrulline [extracellular] + isoleucine [cytosol] + Na+ [cytosol]. MAR05906, encoded by SLC7A6. PMID 14770309, 14770310. Closed in the default model.
- citrulline [extracellular] + isoleucine [cytosol] -> citrulline [cytosol] + isoleucine [extracellular]. MAR05986, encoded by SLC7A9 and SLC7A6 and SLC3A1. PMID 14770309, 14770310. Closed in the default model.
- citrulline [cytosol] + H+ [cytosol] + lysine [mitochondria] -> citrulline [mitochondria] + H+ [mitochondria] + lysine [cytosol]. MAR06305, encoded by SLC25A2. PMID 14598172. Closed in the default model.
- citrulline [mitochondria] + lysine [cytosol] + H+ [inner mitochondria] -> citrulline [cytosol] + H+ [mitochondria] + lysine [mitochondria]. MAR06306, encoded by SLC25A2. PMID 14598172. Closed in the default model.
- citrulline [cytosol] + histidine [mitochondria] + H+ [inner mitochondria] -> citrulline [mitochondria] + H+ [mitochondria] + histidine [cytosol]. MAR06315, encoded by SLC25A2. PMID 14598172. Closed in the default model.
- citrulline [mitochondria] + histidine [cytosol] + H+ [inner mitochondria] -> citrulline [cytosol] + H+ [mitochondria] + histidine [mitochondria]. MAR06316, encoded by SLC25A2. PMID 14598172. Closed in the default model.
- citrulline [cytosol] + H+ [cytosol] + ornithine [mitochondria] -> citrulline [mitochondria] + H+ [mitochondria] + ornithine [cytosol]. MAR06318, encoded by SLC25A15 or SLC25A2. PMID 14598172. Closed in the default model.
- citrulline [mitochondria] + ornithine [cytosol] + H+ [inner mitochondria] -> citrulline [cytosol] + H+ [mitochondria] + ornithine [mitochondria]. MAR06317, encoded by SLC25A15 or SLC25A2. PMID 14598172. Closed in the default model.
- citrulline [cytosol] + ornithine [extracellular] -> citrulline [extracellular] + ornithine [cytosol]. Amino Acid-Polyamine-Organocation (Apc) Tcdb:2.A.3.8.15, encoded by SLC7A9. PMID 14770309, 14770310. Closed in the default model.
- glycine [extracellular] + Na+ [extracellular] + ornithine [cytosol] -> glycine [cytosol] + Na+ [cytosol] + ornithine [extracellular]. MAR05829, encoded by SLC7A6. PMID 14770309, 14770310. Closed in the default model.
- glycine [cytosol] + tryptophan [extracellular] -> glycine [extracellular] + tryptophan [cytosol]. MAR05462, encoded by SLC7A5. PMID 14770309, 14770310. Closed in the default model.
- glycine [extracellular] + Na+ [extracellular] + serine [cytosol] -> glycine [cytosol] + Na+ [cytosol] + serine [extracellular]. MAR05589, encoded by SLC7A6 or SLC7A5. PMID 14770309, 14770310. Closed in the default model.
- glycine [cytosol] + phenylalanine [extracellular] -> glycine [extracellular] + phenylalanine [cytosol]. MAR05463, encoded by SLC7A5. PMID 14770309, 14770310. Closed in the default model.
- glycine [extracellular] + methionine [cytosol] + Na+ [extracellular] -> glycine [cytosol] + methionine [extracellular] + Na+ [cytosol]. MAR05590, encoded by SLC7A6 or SLC7A5. PMID 14770309, 14770310. Closed in the default model.
- glycine [cytosol] + leucine [extracellular] -> glycine [extracellular] + leucine [cytosol]. MAR05466, encoded by SLC7A5. PMID 14770309, 14770310. Closed in the default model.
- glycine [extracellular] + Na+ [extracellular] + tryptophan [cytosol] -> glycine [cytosol] + Na+ [cytosol] + tryptophan [extracellular]. MAR05591, encoded by SLC7A6 or SLC7A5. PMID 14770309, 14770310. Closed in the default model.
- glycine [cytosol] + proline [extracellular] -> glycine [extracellular] + proline [cytosol]. MAR05467, encoded by SLC7A5. PMID 14770309, 14770310. Closed in the default model.
- glycine [extracellular] + Na+ [extracellular] + phenylalanine [cytosol] -> glycine [cytosol] + Na+ [cytosol] + phenylalanine [extracellular]. MAR05592, encoded by SLC7A6 or SLC7A5. PMID 14770309, 14770310. Closed in the default model.
- glycine [cytosol] + valine [extracellular] -> glycine [extracellular] + valine [cytosol]. MAR05469, encoded by SLC7A5. PMID 14770309, 14770310. Closed in the default model.
- glycine [extracellular] + Na+ [extracellular] + tyrosine [cytosol] -> glycine [cytosol] + Na+ [cytosol] + tyrosine [extracellular]. MAR05593, encoded by SLC7A6 or SLC7A5. PMID 14770309, 14770310. Closed in the default model.
- glycine [cytosol] + homoserine [extracellular] -> glycine [extracellular] + homoserine [cytosol]. MAR05471, encoded by SLC7A5. PMID 14770309, 14770310. Closed in the default model.
- cysteine [cytosol] + glycine [extracellular] + Na+ [extracellular] -> cysteine [extracellular] + glycine [cytosol] + Na+ [cytosol]. MAR05594, encoded by SLC7A6 or SLC7A5. PMID 14770309, 14770310. Closed in the default model.
- cysteine [extracellular] + Na+ [extracellular] + valine [cytosol] -> cysteine [cytosol] + Na+ [cytosol] + valine [extracellular]. MAR05718, encoded by SLC7A6. PMID 14770309, 14770310. Closed in the default model.
- cysteine [cytosol] + Na+ [extracellular] + serine [extracellular] -> cysteine [extracellular] + Na+ [cytosol] + serine [cytosol]. MAR05639, encoded by SLC7A6 or SLC1A5 or SLC1A4. PMID 14770309, 14770310. Closed in the default model.
- cysteine [extracellular] + Na+ [extracellular] + threonine [cytosol] -> cysteine [cytosol] + Na+ [cytosol] + threonine [extracellular]. MAR05719, encoded by SLC7A6 or SLC1A5 or SLC1A4 or SLC7A11. PMID 14770309, 14770310. Closed in the default model.
- cysteine [cytosol] + methionine [extracellular] + Na+ [extracellular] -> cysteine [extracellular] + methionine [cytosol] + Na+ [cytosol]. MAR05654, encoded by SLC7A6 or SLC7A5. PMID 14770309, 14770310. Closed in the default model.
- cysteine [extracellular] + homoserine [cytosol] + Na+ [extracellular] -> cysteine [cytosol] + homoserine [extracellular] + Na+ [cytosol]. MAR05720, encoded by SLC7A6. PMID 14770309, 14770310. Closed in the default model.
- cysteine [cytosol] + Na+ [extracellular] + tryptophan [extracellular] -> cysteine [extracellular] + Na+ [cytosol] + tryptophan [cytosol]. MAR05669, encoded by SLC7A6 or SLC7A5. PMID 14770309, 14770310. Closed in the default model.
- cysteine [extracellular] + isoleucine [cytosol] + Na+ [extracellular] -> cysteine [cytosol] + isoleucine [extracellular] + Na+ [cytosol]. MAR05721, encoded by SLC7A6. PMID 14770309, 14770310. Closed in the default model.
- cysteine [cytosol] + Na+ [extracellular] + phenylalanine [extracellular] -> cysteine [extracellular] + Na+ [cytosol] + phenylalanine [cytosol]. MAR05684, encoded by SLC7A6. PMID 14770309, 14770310. Closed in the default model.
- cysteine [extracellular] + lysine [cytosol] + Na+ [extracellular] -> cysteine [cytosol] + lysine [extracellular] + Na+ [cytosol]. MAR05867, encoded by SLC7A6. PMID 14770309, 14770310. Closed in the default model.
- cysteine [cytosol] + Na+ [extracellular] + tyrosine [extracellular] -> cysteine [extracellular] + Na+ [cytosol] + tyrosine [cytosol]. MAR05699, encoded by SLC7A6. PMID 14770309, 14770310. Closed in the default model.
- cysteine [extracellular] + Na+ [extracellular] + ornithine [cytosol] -> cysteine [cytosol] + Na+ [cytosol] + ornithine [extracellular]. MAR05869, encoded by SLC7A6. PMID 14770309, 14770310. Closed in the default model.
- cysteine [cytosol] + leucine [extracellular] + Na+ [extracellular] -> cysteine [extracellular] + leucine [cytosol] + Na+ [cytosol]. MAR05730, encoded by SLC7A6. PMID 14770309, 14770310. Closed in the default model.
- cysteine [extracellular] + histidine [cytosol] + Na+ [extracellular] -> cysteine [cytosol] + histidine [extracellular] + Na+ [cytosol]. MAR05870, encoded by SLC7A6. PMID 14770309, 14770310. Closed in the default model.
- cysteine [cytosol] + Na+ [extracellular] + proline [extracellular] -> cysteine [extracellular] + Na+ [cytosol] + proline [cytosol]. MAR05745, encoded by SLC7A6. PMID 14770309, 14770310. Closed in the default model.
- cysteine [extracellular] + Na+ [extracellular] -> cysteine [cytosol] + Na+ [cytosol]. MAR06377, encoded by SLC6A15 or SLC1A5 or SLC1A4 or SLC38A4 or SLC6A19 or SLC6A14. PMID 12845534, 10823827, 11452978, 15632147. Closed in the default model.
- cysteine [cytosol] + Na+ [extracellular] + valine [extracellular] -> cysteine [extracellular] + Na+ [cytosol] + valine [cytosol]. MAR05775, encoded by SLC7A6. PMID 14770309, 14770310. Closed in the default model.
- chloride [extracellular] + cysteine [extracellular] + 2 Na+ [extracellular] -> chloride [cytosol] + cysteine [cytosol] + 2 Na+ [cytosol]. MAR09599, encoded by SLC6A9 or SLC6A14. Closed in the default model.
- cysteine [cytosol] + Na+ [extracellular] + threonine [extracellular] -> cysteine [extracellular] + Na+ [cytosol] + threonine [cytosol]. MAR05790, encoded by SLC7A6 or SLC1A5 or SLC1A4. PMID 14770309, 14770310. Closed in the default model.
- cysteine [extracellular] + H+ [cytosol] + Na+ [extracellular] -> cysteine [cytosol] + H+ [extracellular] + Na+ [cytosol]. Transport of L-Cysteine with Symport of Sodium And Antiport of Proton by Snat5 Transporter, encoded by SLC38A5. PMID 12845534, 4652039, 18195088. Closed in the default model.
- cysteine [cytosol] + homoserine [extracellular] + Na+ [extracellular] -> cysteine [extracellular] + homoserine [cytosol] + Na+ [cytosol]. MAR05805, encoded by SLC7A6. PMID 14770309, 14770310. Closed in the default model.
- chloride [extracellular] + cysteine [extracellular] + Na+ [extracellular] -> chloride [cytosol] + cysteine [cytosol] + Na+ [cytosol]. Cysteine Transport by B0At3, encoded by CLTRN and SLC6A18. Closed in the default model.
- cysteine [cytosol] + isoleucine [extracellular] + Na+ [extracellular] -> cysteine [extracellular] + isoleucine [cytosol] + Na+ [cytosol]. MAR05820, encoded by SLC7A6. PMID 14770309, 14770310. Closed in the default model.
- isoleucine [cytosol] + methionine [extracellular] -> isoleucine [extracellular] + methionine [cytosol]. MAR05522, encoded by SLC7A5. PMID 14770309, 14770310. Closed in the default model.
- isoleucine [cytosol] + tryptophan [extracellular] <-> isoleucine [extracellular] + tryptophan [cytosol]. MAR05532, encoded by SLC7A5 or ABCA1. PMID 14770309, 14770310.
- homoserine [cytosol] + isoleucine [extracellular] -> homoserine [extracellular] + isoleucine [cytosol]. MAR05577, encoded by SLC7A5. PMID 14770309, 14770310. Closed in the default model.
- glycine [cytosol] + homoserine [extracellular] + Na+ [extracellular] -> glycine [extracellular] + homoserine [cytosol] + Na+ [cytosol]. MAR05797, encoded by SLC7A6. PMID 14770309, 14770310. Closed in the default model.
- glycine [extracellular] + leucine [cytosol] + Na+ [extracellular] -> glycine [cytosol] + leucine [extracellular] + Na+ [cytosol]. MAR05595, encoded by SLC7A6 or SLC7A5. PMID 14770309, 14770310. Closed in the default model.
- glycine [cytosol] + Na+ [extracellular] + serine [extracellular] -> glycine [extracellular] + Na+ [cytosol] + serine [cytosol]. MAR05632, encoded by SLC7A6 or SLC7A5. PMID 14770309, 14770310. Closed in the default model.
- glycine [extracellular] + Na+ [extracellular] + proline [cytosol] -> glycine [cytosol] + Na+ [cytosol] + proline [extracellular]. MAR05596, encoded by SLC7A6 or SLC7A5. PMID 14770309, 14770310. Closed in the default model.
- glycine [cytosol] + methionine [extracellular] + Na+ [extracellular] -> glycine [extracellular] + methionine [cytosol] + Na+ [cytosol]. MAR05647, encoded by SLC7A6 or SLC7A5. PMID 14770309, 14770310. Closed in the default model.
- glycine [extracellular] + Na+ [extracellular] + valine [cytosol] -> glycine [cytosol] + Na+ [cytosol] + valine [extracellular]. MAR05598, encoded by SLC7A6 or SLC7A5. PMID 14770309, 14770310. Closed in the default model.
- glycine [cytosol] + Na+ [extracellular] + tryptophan [extracellular] -> glycine [extracellular] + Na+ [cytosol] + tryptophan [cytosol]. MAR05662, encoded by SLC7A6 or SLC7A5. PMID 14770309, 14770310. Closed in the default model.
- glycine [extracellular] + Na+ [extracellular] + threonine [cytosol] -> glycine [cytosol] + Na+ [cytosol] + threonine [extracellular]. MAR05599, encoded by SLC7A6 or SLC7A5. PMID 14770309, 14770310. Closed in the default model.
- glycine [cytosol] + Na+ [extracellular] + phenylalanine [extracellular] -> glycine [extracellular] + Na+ [cytosol] + phenylalanine [cytosol]. MAR05677, encoded by SLC7A6. PMID 14770309, 14770310. Closed in the default model.
- glycine [extracellular] + homoserine [cytosol] + Na+ [extracellular] -> glycine [cytosol] + homoserine [extracellular] + Na+ [cytosol]. MAR05600, encoded by SLC7A6 or SLC7A5. PMID 14770309, 14770310. Closed in the default model.
- glycine [cytosol] + Na+ [extracellular] + tyrosine [extracellular] -> glycine [extracellular] + Na+ [cytosol] + tyrosine [cytosol]. MAR05692, encoded by SLC7A6. PMID 14770309, 14770310. Closed in the default model.
- glycine [extracellular] + isoleucine [cytosol] + Na+ [extracellular] -> glycine [cytosol] + isoleucine [extracellular] + Na+ [cytosol]. MAR05601, encoded by SLC7A6 or SLC7A5. PMID 14770309, 14770310. Closed in the default model.
- glycine [cytosol] + leucine [extracellular] + Na+ [extracellular] -> glycine [extracellular] + leucine [cytosol] + Na+ [cytosol]. MAR05722, encoded by SLC7A6. PMID 14770309, 14770310. Closed in the default model.
- glycine [extracellular] + lysine [cytosol] + Na+ [extracellular] -> glycine [cytosol] + lysine [extracellular] + Na+ [cytosol]. MAR05827, encoded by SLC7A6. PMID 14770309, 14770310. Closed in the default model.
- glycine [cytosol] + Na+ [extracellular] + proline [extracellular] -> glycine [extracellular] + Na+ [cytosol] + proline [cytosol]. MAR05737, encoded by SLC7A6. PMID 14770309, 14770310. Closed in the default model.
- glycine [extracellular] + histidine [cytosol] + Na+ [extracellular] -> glycine [cytosol] + histidine [extracellular] + Na+ [cytosol]. MAR05830, encoded by SLC7A6. PMID 14770309, 14770310. Closed in the default model.
- glycine [cytosol] + Na+ [extracellular] + valine [extracellular] -> glycine [extracellular] + Na+ [cytosol] + valine [cytosol]. MAR05767, encoded by SLC7A6. PMID 14770309, 14770310. Closed in the default model.
- glycine [extracellular] + H+ [extracellular] -> glycine [cytosol] + H+ [cytosol]. MAR06371, encoded by SLC36A1 or SLC36A4 or SLC36A3 or SLC36A2. PMID 12748860. Closed in the default model.
- glycine [cytosol] + Na+ [extracellular] + threonine [extracellular] -> glycine [extracellular] + Na+ [cytosol] + threonine [cytosol]. MAR05782, encoded by SLC7A6. PMID 14770309, 14770310. Closed in the default model.
- D-alanine [cytosol] + glycine [extracellular] -> D-alanine [extracellular] + glycine [cytosol]. MAR07644, encoded by SLC7A10 and SLC3A2. Closed in the default model.
- D-alanine [cytosol] + glutamine [extracellular] <-> D-alanine [extracellular] + glutamine [cytosol]. MAR07643, encoded by SLC7A10 and SLC3A2.
- D-alanine [extracellular] + H+ [extracellular] -> D-alanine [cytosol] + H+ [cytosol]. MAR07645, encoded by SLC36A1. Closed in the default model.
- D-alanine [cytosol] -> D-alanine [peroxisome]. MAR07646, encoded by SLC36A1. Closed in the default model.
- D-alanine [extracellular] -> D-alanine [cytosol]. MAR09190, encoded by SLC7A10 and SLC3A2. Closed in the default model.
- glutamine [cytosol] + Na+ [extracellular] + proline [extracellular] -> glutamine [extracellular] + Na+ [cytosol] + proline [cytosol]. MAR05739, encoded by SLC7A6. PMID 14770309, 14770310. Closed in the default model.
- glutamine [extracellular] + H+ [cytosol] + Na+ [extracellular] -> glutamine [cytosol] + H+ [extracellular] + Na+ [cytosol]. MAR06380, encoded by SLC38A5 or SLC38A1 or SLC38A2 or SLC38A4 or SLC6A14. PMID 12845534. Closed in the default model.
- glutamine [cytosol] + Na+ [extracellular] + valine [extracellular] -> glutamine [extracellular] + Na+ [cytosol] + valine [cytosol]. MAR05769, encoded by SLC7A6. PMID 14770309, 14770310. Closed in the default model.
- D-serine [cytosol] + glutamine [extracellular] -> D-serine [extracellular] + glutamine [cytosol]. MAR08733, encoded by SLC7A10 and SLC3A2. Closed in the default model.
- D-serine [extracellular] -> D-serine [cytosol]. MAR09191, encoded by SLC7A10 and SLC3A2. Closed in the default model.
- D-serine [cytosol] + glycine [extracellular] -> D-serine [extracellular] + glycine [cytosol]. MAR08734, encoded by SLC7A10 and SLC3A2. Closed in the default model.
- glycine [cytosol] + isoleucine [extracellular] + Na+ [extracellular] -> glycine [extracellular] + isoleucine [cytosol] + Na+ [cytosol]. MAR05812, encoded by SLC7A6. PMID 14770309, 14770310. Closed in the default model.
- glycine [extracellular] + H+ [cytosol] + Na+ [extracellular] -> glycine [cytosol] + H+ [extracellular] + Na+ [cytosol]. MAR09606, encoded by SLC38A5. Closed in the default model.
- glycine [cytosol] + lysine [extracellular] -> glycine [extracellular] + lysine [cytosol]. MAR05907, encoded by SLC7A9 and SLC7A6 and SLC3A1. PMID 14770309, 14770310. Closed in the default model.
- chloride [extracellular] + glycine [extracellular] + Na+ [extracellular] -> chloride [cytosol] + glycine [cytosol] + Na+ [cytosol]. MAR09616, encoded by SLC6A5 or SLC6A9. Closed in the default model.
- glycine [cytosol] + ornithine [extracellular] -> glycine [extracellular] + ornithine [cytosol]. MAR05939, encoded by SLC7A9 and SLC7A6 and SLC3A1. PMID 14770309, 14770310.
- Na+ [extracellular] + ornithine [cytosol] + serine [extracellular] -> Na+ [cytosol] + ornithine [extracellular] + serine [cytosol]. MAR05844, encoded by SLC7A6. PMID 14770309, 14770310. Closed in the default model.
- ornithine [extracellular] -> ornithine [cytosol]. MAR05094, encoded by SLC7A2 or SLC38A4 or SLC7A1 or SLC7A3. PMID 14770310, 11004451, 15465786, 16082501, 17466261, 7718542, 10049700, 10072483, 10391915, 10574970, 11311135, 11389679, 11557028, 11564694, 11742812, 11827462, 12117417, 12824232, 14574404, 7690540, 9751058, 9759917, 12883891, 16288981, 1904693, 4424190, 6432599, 9868191. Closed in the default model.
- methionine [extracellular] + Na+ [extracellular] + ornithine [cytosol] -> methionine [cytosol] + Na+ [cytosol] + ornithine [extracellular]. MAR05849, encoded by SLC7A6. PMID 14770309, 14770310. Closed in the default model.
- methionine [cytosol] + tryptophan [extracellular] -> methionine [extracellular] + tryptophan [cytosol]. MAR05512, encoded by SLC7A5. PMID 14770309, 14770310. Closed in the default model.
- leucine [cytosol] + methionine [extracellular] <-> leucine [extracellular] + methionine [cytosol]. MAR05516, encoded by SLC7A5 and SLC3A2. PMID 14770309, 14770310.
- leucine [extracellular] + Na+ [extracellular] -> leucine [cytosol] + Na+ [cytosol]. MAR05315, encoded by SLC7A2 or SLC6A15 or SLC38A1 or SLC38A2 or SLC38A4 or SLC7A1 or SLC7A3 or SLC3A2 or SLC6A19 or SLC6A14. PMID 12930836, 17322374. Closed in the default model.
- leucine [cytosol] -> leucine [extracellular]. MAR05085, encoded by (SLC7A8 and SLC3A2) or SLC7A2 or SLC7A5 or SLC36A1 or SLC7A1 or SLC43A1 or SLC7A7 or SLC7A3 or SLC43A2. PMID 12930836, 16288981, 911815, 10049700, 10574970, 11389679, 11557028, 11564694, 12824232, 14574404. Closed in the default model.
- homoserine [cytosol] + leucine [extracellular] -> homoserine [extracellular] + leucine [cytosol]. MAR05561, encoded by SLC7A5. PMID 14770309, 14770310. Closed in the default model.
- glutamine [cytosol] + homoserine [extracellular] + Na+ [extracellular] -> glutamine [extracellular] + homoserine [cytosol] + Na+ [cytosol]. MAR05799, encoded by SLC7A6. PMID 14770309, 14770310. Closed in the default model.
- chloride [extracellular] + glutamine [extracellular] + 2 Na+ [extracellular] -> chloride [cytosol] + glutamine [cytosol] + 2 Na+ [cytosol]. Transport of L-Glutamine by Atb0 Transporter, encoded by SLC6A14. PMID 18195088. Closed in the default model.
- glutamine [cytosol] + Na+ [extracellular] + threonine [extracellular] -> glutamine [extracellular] + Na+ [cytosol] + threonine [cytosol]. MAR05784, encoded by SLC7A6 or SLC1A5. PMID 14770309, 14770310. Closed in the default model.
- chloride [extracellular] + glutamine [extracellular] + Na+ [extracellular] -> chloride [cytosol] + glutamine [cytosol] + Na+ [cytosol]. Glutamine Transport by B0At3, encoded by CLTRN and SLC6A18. Closed in the default model.
- glutamine [cytosol] + isoleucine [extracellular] + Na+ [extracellular] -> glutamine [extracellular] + isoleucine [cytosol] + Na+ [cytosol]. MAR05814, encoded by SLC7A6. PMID 14770309, 14770310. Closed in the default model.
- isoleucine [cytosol] + phenylalanine [extracellular] -> isoleucine [extracellular] + phenylalanine [cytosol]. MAR05541, encoded by SLC7A5 or ABCA1. PMID 14770309, 14770310. Closed in the default model.
- isoleucine [extracellular] + Na+ [extracellular] + serine [cytosol] -> isoleucine [cytosol] + Na+ [cytosol] + serine [extracellular]. MAR05815, encoded by SLC7A6. PMID 14770309, 14770310. Closed in the default model.
- isoleucine [cytosol] + tyrosine [extracellular] -> isoleucine [extracellular] + tyrosine [cytosol]. MAR05549, encoded by SLC7A5. PMID 14770309, 14770310. Closed in the default model.
- isoleucine [extracellular] + methionine [cytosol] + Na+ [extracellular] -> isoleucine [cytosol] + methionine [extracellular] + Na+ [cytosol]. MAR05816, encoded by SLC7A6. PMID 14770309, 14770310. Closed in the default model.
- isoleucine [cytosol] + leucine [extracellular] -> isoleucine [extracellular] + leucine [cytosol]. MAR05562, encoded by SLC7A5. PMID 14770309, 14770310. Closed in the default model.
- isoleucine [extracellular] + Na+ [extracellular] + tryptophan [cytosol] -> isoleucine [cytosol] + Na+ [cytosol] + tryptophan [extracellular]. MAR05817, encoded by SLC7A6. PMID 14770309, 14770310. Closed in the default model.
- isoleucine [cytosol] + proline [extracellular] -> isoleucine [extracellular] + proline [cytosol]. MAR05567, encoded by SLC7A5. PMID 14770309, 14770310. Closed in the default model.
- isoleucine [extracellular] + Na+ [extracellular] + phenylalanine [cytosol] -> isoleucine [cytosol] + Na+ [cytosol] + phenylalanine [extracellular]. MAR05818, encoded by SLC7A6. PMID 14770309, 14770310. Closed in the default model.
- isoleucine [cytosol] + valine [extracellular] -> isoleucine [extracellular] + valine [cytosol]. MAR05574, encoded by SLC7A5. PMID 14770309, 14770310. Closed in the default model.
- isoleucine [extracellular] + Na+ [extracellular] + tyrosine [cytosol] -> isoleucine [cytosol] + Na+ [cytosol] + tyrosine [extracellular]. MAR05819, encoded by SLC7A6. PMID 14770309, 14770310. Closed in the default model.
- isoleucine [cytosol] + threonine [extracellular] -> isoleucine [extracellular] + threonine [cytosol]. MAR05576, encoded by SLC7A5. PMID 14770309, 14770310. Closed in the default model.
- isoleucine [extracellular] + leucine [cytosol] + Na+ [extracellular] -> isoleucine [cytosol] + leucine [extracellular] + Na+ [cytosol]. MAR05821, encoded by SLC7A6. PMID 14770309, 14770310. Closed in the default model.
- isoleucine [cytosol] + Na+ [extracellular] + serine [extracellular] -> isoleucine [extracellular] + Na+ [cytosol] + serine [cytosol]. MAR05646, encoded by SLC7A6 or SLC7A5. PMID 14770309, 14770310. Closed in the default model.
- isoleucine [extracellular] + Na+ [extracellular] + proline [cytosol] -> isoleucine [cytosol] + Na+ [cytosol] + proline [extracellular]. MAR05822, encoded by SLC7A6. PMID 14770309, 14770310. Closed in the default model.
- isoleucine [cytosol] + methionine [extracellular] + Na+ [extracellular] -> isoleucine [extracellular] + methionine [cytosol] + Na+ [cytosol]. MAR05661, encoded by SLC7A6 or SLC7A5. PMID 14770309, 14770310. Closed in the default model.
- asparagine [cytosol] + isoleucine [extracellular] + Na+ [extracellular] -> asparagine [extracellular] + isoleucine [cytosol] + Na+ [cytosol]. MAR05823, encoded by SLC7A6. PMID 14770309, 14770310. Closed in the default model.
- isoleucine [cytosol] + Na+ [extracellular] + tryptophan [extracellular] -> isoleucine [extracellular] + Na+ [cytosol] + tryptophan [cytosol]. MAR05676, encoded by SLC7A6 or SLC7A5. PMID 14770309, 14770310. Closed in the default model.
- isoleucine [extracellular] + Na+ [extracellular] + valine [cytosol] -> isoleucine [cytosol] + Na+ [cytosol] + valine [extracellular]. MAR05824, encoded by SLC7A6. PMID 14770309, 14770310. Closed in the default model.
- isoleucine [cytosol] + Na+ [extracellular] + phenylalanine [extracellular] -> isoleucine [extracellular] + Na+ [cytosol] + phenylalanine [cytosol]. MAR05691, encoded by SLC7A6. PMID 14770309, 14770310. Closed in the default model.
- isoleucine [extracellular] + Na+ [extracellular] + threonine [cytosol] -> isoleucine [cytosol] + Na+ [cytosol] + threonine [extracellular]. MAR05825, encoded by SLC7A6. PMID 14770309, 14770310. Closed in the default model.
- isoleucine [cytosol] + Na+ [extracellular] + tyrosine [extracellular] -> isoleucine [extracellular] + Na+ [cytosol] + tyrosine [cytosol]. MAR05706, encoded by SLC7A6. PMID 14770309, 14770310. Closed in the default model.
- homoserine [cytosol] + isoleucine [extracellular] + Na+ [extracellular] -> homoserine [extracellular] + isoleucine [cytosol] + Na+ [cytosol]. MAR05826, encoded by SLC7A6. PMID 14770309, 14770310. Closed in the default model.
- homoserine [extracellular] + Na+ [extracellular] + serine [cytosol] -> homoserine [cytosol] + Na+ [cytosol] + serine [extracellular]. MAR05800, encoded by SLC7A6. PMID 14770309, 14770310. Closed in the default model.
- homoserine [cytosol] -> homoserine [extracellular]. MAR05441, encoded by SLC43A1. PMID 12930836, 16288981, 911815, 10049700, 10574970, 11389679, 11557028, 11564694, 12824232, 14574404. Closed in the default model.
- homoserine [extracellular] + methionine [cytosol] + Na+ [extracellular] -> homoserine [cytosol] + methionine [extracellular] + Na+ [cytosol]. MAR05801, encoded by SLC7A6. PMID 14770309, 14770310. Closed in the default model.